Metabolic pathways - Oryzias latipes (Japanese medaka) (part 9 of 14)
KEGG pathway ola01100
Organism: Oryzias latipes (Japanese medaka) (Eukaryotes > Animals > Fishes > other Teleostei)
Projected from a reference pathway through KEGG orthologs, so not all of it need apply to this organism.

Further reactions:
  Tetrahydrofolate <=> 5,10-Methenyltetrahydrofolate. 5'-Phosphoribosylglycinamide + 5,10-Methenyltetrahydrofolate + H2O <=> 5'-Phosphoribosyl-N-formylglycinamide + Tetrahydrofolate (R04326, EC 2.1.2.2). Catalysed by phosphoribosylamine--glycine ligase / phosphoribosylglycinamide formyltransferase / phosphoribosylformylglycinamidine cyclo-ligase: gart.
  Folate <=> Tetrahydrofolate. Tetrahydrofolate + 2 NADP+ <=> Folate + 2 NADPH + 2 H+ (R00940, EC 1.5.1.3). Catalysed by dihydrofolate reductase: zgc:153031, dhfr.
  Dihydrofolate <=> Folate. Dihydrofolate + NADP+ <=> Folate + NADPH + H+ (R02236, EC 1.5.1.3). Catalysed by dihydrofolate reductase: zgc:153031, dhfr.
  L-Methionine <=> 4-Methylthio-2-oxobutanoic acid. L-Methionine + H2O + Oxygen <=> 4-Methylthio-2-oxobutanoic acid + Ammonia + Hydrogen peroxide (R00648, EC 1.4.3.2). Catalysed by L-amino-acid oxidase: 101160780, il4i1, 101163441, 101171229, 105356325.
  Methanethiol <=> Hydrogen sulfide. Methanethiol + Oxygen + H2O <=> Hydrogen sulfide + Formaldehyde + Hydrogen peroxide (R01851, EC 1.8.3.4). Catalysed by methanethiol oxidase: selenbp1 (101167941).
  Thiosulfate <=> Sulfite. Thiosulfate + Cyanide ion <=> Sulfite + Thiocyanate (R01931, EC 2.8.1.1). Catalysed by thiosulfate/3-mercaptopyruvate sulfurtransferase: mpst, 101173123.
  ADP <=> AMP. ADP + H2O <=> AMP + Orthophosphate (R00122, EC 3.6.1.5). Catalysed by apyrase: entpd1.
  AMP <=> Adenosine. ATP + Adenosine <=> ADP + AMP (R00185, EC 2.7.1.20). Catalysed by adenosine kinase: adka (101173404), adkb (101174705).
  Adenosine <=> Adenine. Adenosine + Orthophosphate <=> Adenine + alpha-D-Ribose 1-phosphate (R01561, EC 2.4.2.1). Catalysed by purine-nucleoside phosphorylase: pnp5a, pnp5b, pnp6, pnp4b; purine-nucleoside/S-methyl-5'-thioadenosine phosphorylase / adenosine deaminase: lacc1.
  AMP <=> Adenine. AMP + Diphosphate <=> Adenine + 5-Phospho-alpha-D-ribose 1-diphosphate (R00190, EC 2.4.2.7). Catalysed by adenine phosphoribosyltransferase: aprt (101168838).
  P1,P4-Bis(5'-adenosyl)tetraphosphate <=> ATP. P1,P4-Bis(5'-adenosyl)tetraphosphate + H2O <=> ATP + AMP (R00184, EC 3.6.1.17). Catalysed by bis(5'-nucleosidyl)-tetraphosphatase: nudt2 (101167782).
  ATP <=> AMP. ATP + H2O <=> AMP + Diphosphate (R00087, EC 3.6.1.9). Catalysed by ectonucleotide pyrophosphatase/phosphodiesterase family member 1/3: enpp1, 101171013.
  ATP <=> 3',5'-Cyclic AMP. ATP <=> 3',5'-Cyclic AMP + Diphosphate (R00089, EC 4.6.1.1). Catalysed by adenylate cyclase 1: 101165720, 101166500; adenylate cyclase 2: adcy2b, adcy2a; adenylate cyclase 3: adcy3b, adcy3; adenylate cyclase 5: adcy5; adenylate cyclase 6: adcy6a, 101169035; adenylate cyclase 7: adcy7; adenylate cyclase 8: adcy8, 101162414, 101162988; adenylate cyclase 9: adcy9b, adcy9a.
  3',5'-Cyclic AMP <=> AMP. 3',5'-Cyclic AMP + H2O <=> AMP (R00191, EC 3.1.4.17, 3.1.4.53). Catalysed by cAMP-specific phosphodiesterase 4: 101156228, pde4a (101159995), pde4ca (101161266), pde4c (101163965), pde4d (101167796), pde4ba (101173136), 101173893; cGMP-inhibited 3',5'-cyclic phosphodiesterase B: pde3b; dual 3',5'-cyclic-AMP and -GMP phosphodiesterase 11: pde11al, pde11a; calcium/calmodulin-dependent 3',5'-cyclic nucleotide phosphodiesterase: pde1b, pde1a; cGMP-dependent 3',5'-cyclic phosphodiesterase: pde2a; high affinity cAMP-specific 3',5'-cyclic phosphodiesterase 7: pde7a (101157095), pde7b (101164940); high affinity cAMP-specific and IBMX-insensitive 3',5'-cyclic phosphodiesterase 8: pde8b (101168385), pde8a (101173130); cAMP and cAMP-inhibited cGMP 3',5'-cyclic phosphodiesterase 10: pde10a; cGMP-inhibited 3',5'-cyclic phosphodiesterase A: 101156572, 101174445.
  dATP <=> dADP. dATP + Pyruvate <=> dADP + Phosphoenolpyruvate (R01138, EC 2.7.1.40). Catalysed by pyruvate kinase: pklr, pkmb, pkma.
  dADP <=> dAMP. ATP + dAMP <=> ADP + dADP (R01547, EC 2.7.4.3). Catalysed by adenylate kinase: ak1, 101157414, ak8, ak2, ak7b, ak5, ak4; adenylate kinase: ak6; adenylate/nucleoside-diphosphate kinase: ak9.
  dAMP <=> Deoxyadenosine. dAMP + H2O <=> Deoxyadenosine + Orthophosphate (R02088, EC 3.1.3.5, 3.1.3.89). Catalysed by 5'-nucleotidase: 101156450, 101160882, nt5c2b, nt5c1bb, nt5c1aa, nt5c2l1; 5'-deoxynucleotidase: hddc2; 5'-nucleotidase: 101168262, 101174549.
  Deoxyadenosine <=> Deoxyinosine. Deoxyadenosine + H2O <=> Deoxyinosine + Ammonia (R02556, EC 3.5.4.4). Catalysed by adenosine deaminase: ada; adenosine deaminase CECR1: ada2a, ada2b.
  Deoxyadenosine <=> Adenine. Deoxyadenosine + Orthophosphate <=> Adenine + 2-Deoxy-D-ribose 1-phosphate (R02557, EC 2.4.2.1). Catalysed by purine-nucleoside phosphorylase: pnp5a, pnp5b, pnp6, pnp4b.
  dAMP <=> Deoxyadenosine. ATP + Deoxyadenosine <=> ADP + dAMP (R02089, EC 2.7.1.76). Catalysed by deoxycitidine/deoxyadenosine/deoxyguanosine kinase: zgc:110540, dck.
  Sulfite <=> Sulfate. Sulfite + Oxygen + H2O <=> Sulfate + Hydrogen peroxide (R00533, EC 1.8.3.1). Catalysed by sulfite oxidase: suox (101162594).
  Hydrogen sulfide <=> S-Sulfanylglutathione. Hydrogen sulfide + Glutathione + Quinone <=> S-Sulfanylglutathione + Hydroquinone (R11929, EC 1.8.5.8). Catalysed by eukaryotic sulfide quinone oxidoreductase: sqor (101171573).
  S-Sulfanylglutathione <=> Sulfite. S-Sulfanylglutathione + Oxygen + H2O <=> Glutathione + Sulfite (R08678, EC 1.13.11.18). Catalysed by sulfur dioxygenase: ethe1 (101159221).
  Cob(I)yrinate a,c diamide <=> Adenosyl cobyrinate a,c diamide. Cob(I)yrinate a,c diamide + ATP <=> Adenosyl cobyrinate a,c diamide + Triphosphate (R05220, EC 2.5.1.17). Catalysed by cob(I)alamin adenosyltransferase: mmab.
  1-(5'-Phosphoribosyl)-5-amino-4-imidazolecarboxamide <=> 5-Amino-4-imidazolecarboxyamide. 1-(5'-Phosphoribosyl)-5-amino-4-imidazolecarboxamide + Diphosphate <=> 5-Amino-4-imidazolecarboxyamide + 5-Phospho-alpha-D-ribose 1-diphosphate (R04378, EC 2.4.2.7). Catalysed by adenine phosphoribosyltransferase: aprt.
  Hypoxanthine <=> Deoxyinosine. Deoxyinosine + Orthophosphate <=> Hypoxanthine + 2-Deoxy-D-ribose 1-phosphate (R02748, EC 2.4.2.1). Catalysed by purine-nucleoside phosphorylase: pnp5a, pnp5b, pnp6, pnp4b.
  IMP <=> Hypoxanthine. IMP + Diphosphate <=> Hypoxanthine + 5-Phospho-alpha-D-ribose 1-diphosphate (R01132, EC 2.4.2.8). Catalysed by hypoxanthine phosphoribosyltransferase: hprt1l, hprt1.
  IMP <=> GMP. IMP + Ammonia + NADP+ <=> GMP + NADPH + H+ (R01134, EC 1.7.1.7). Catalysed by GMP reductase: gmpr (101169217), gmpr2 (101172688).
  Dimethylallyl diphosphate <=> tRNA containing 6-isopentenyladenosine. Dimethylallyl diphosphate + tRNA adenine <=> Diphosphate + tRNA containing 6-isopentenyladenosine (R01122, EC 2.5.1.75). Catalysed by tRNA dimethylallyltransferase: trit1 (101157709).
  3-Methyl-2-oxobutanoic acid <=> [Dihydrolipoyllysine-residue (2-methylpropanoyl)transferase] S-(2-methylpropanoyl)dihydrolipoyllysine. 3-Methyl-2-oxobutanoic acid + Enzyme N6-(lipoyl)lysine <=> [Dihydrolipoyllysine-residue (2-methylpropanoyl)transferase] S-(2-methylpropanoyl)dihydrolipoyllysine + CO2 (R01701, EC 1.2.4.4). Catalysed by 2-oxoisovalerate dehydrogenase E1 component subunit alpha: bckdha; 2-oxoisovalerate dehydrogenase E1 component subunit beta: bckdhb.
  2-Oxobutanoate <=> 2-(alpha-Hydroxypropyl)thiamine diphosphate. 2-Oxobutanoate + Thiamin diphosphate <=> 2-(alpha-Hydroxypropyl)thiamine diphosphate + CO2 (R10996, EC 1.2.4.4). Catalysed by 2-oxoisovalerate dehydrogenase E1 component subunit alpha: bckdha; 2-oxoisovalerate dehydrogenase E1 component subunit beta: bckdhb.
  2-(alpha-Hydroxypropyl)thiamine diphosphate <=> Enzyme N6-(S-propyldihydrolipoyl)lysine. 2-(alpha-Hydroxypropyl)thiamine diphosphate + Enzyme N6-(lipoyl)lysine <=> Enzyme N6-(S-propyldihydrolipoyl)lysine + Thiamin diphosphate (R10997, EC 1.2.4.4). Catalysed by 2-oxoisovalerate dehydrogenase E1 component subunit alpha: bckdha; 2-oxoisovalerate dehydrogenase E1 component subunit beta: bckdhb.
  (S)-3-Methyl-2-oxopentanoic acid <=> [Dihydrolipoyllysine-residue (2-methylpropanoyl)transferase] S-(2-methylbutanoyl)dihydrolipoyllysine. (S)-3-Methyl-2-oxopentanoic acid + Enzyme N6-(lipoyl)lysine <=> [Dihydrolipoyllysine-residue (2-methylpropanoyl)transferase] S-(2-methylbutanoyl)dihydrolipoyllysine + CO2 (R04225, EC 1.2.4.4). Catalysed by 2-oxoisovalerate dehydrogenase E1 component subunit alpha: bckdha; 2-oxoisovalerate dehydrogenase E1 component subunit beta: bckdhb.
  (S)-2-Methylbutanoyl-CoA <=> [Dihydrolipoyllysine-residue (2-methylpropanoyl)transferase] S-(2-methylbutanoyl)dihydrolipoyllysine. (S)-2-Methylbutanoyl-CoA + Enzyme N6-(dihydrolipoyl)lysine <=> CoA + [Dihydrolipoyllysine-residue (2-methylpropanoyl)transferase] S-(2-methylbutanoyl)dihydrolipoyllysine (R03174, EC 2.3.1.168). Catalysed by 2-oxoisovalerate dehydrogenase E2 component (dihydrolipoyl transacylase): dbt.
  D-Fructose <=> D-Fructose 6-phosphate. ATP + D-Fructose <=> ADP + D-Fructose 6-phosphate (R00760, EC 2.7.1.1). Catalysed by hexokinase: 101156878, 101157032, 101164634, 101165960, hk2.
  D-Fructose <=> D-Fructose 1-phosphate. ATP + D-Fructose <=> ADP + D-Fructose 1-phosphate (R00866, EC 2.7.1.3). Catalysed by ketohexokinase: khk (101158269).
  D-Fructose 1-phosphate <=> Glycerone phosphate. D-Fructose 1-phosphate <=> Glycerone phosphate + D-Glyceraldehyde (R02568, EC 4.1.2.13). Catalysed by fructose-bisphosphate aldolase, class I: aldoab, aldocb, aldob, aldoca.
  alpha-D-Glucose <=> beta-D-Glucose (R01602, EC 5.1.3.3). Catalysed by aldose 1-epimerase: galm.
  beta-D-Glucose <=> beta-D-Glucose 6-phosphate. ATP + beta-D-Glucose <=> ADP + beta-D-Glucose 6-phosphate (R01600, EC 2.7.1.1, 2.7.1.2). Catalysed by hexokinase: 101156878, 101157032, 101164634, 101165960, hk2; glucokinase: gck.
  beta-D-Glucose <=> beta-D-Glucose 6-phosphate. beta-D-Glucose + ADP <=> beta-D-Glucose 6-phosphate + AMP (R09086, EC 2.7.1.147). Catalysed by ADP-dependent glucokinase: adpgk, adpgk2.
  alpha-D-Glucose <=> Dextrin. Dextrin + H2O <=> D-Glucose + Dextrin (R01791, EC 3.2.1.3). Catalysed by maltase-glucoamylase: si (101164831).
  alpha-D-Glucose 6-phosphate <=> alpha-D-Glucose. alpha-D-Glucose 6-phosphate + H2O <=> alpha-D-Glucose + Orthophosphate (R01788, EC 3.1.3.9). Catalysed by glucose-6-phosphatase: g6pc2 (101156928), g6pc3 (101162637), g6pc1a.2 (101168932), g6pc1a.1 (101169348).
  (Man)1 (Ser/Thr)1 <=> (GlcNAc)1 (Man)1 (Ser/Thr)1. UDP-N-acetyl-D-glucosamine + G13027 <=> UDP + G13026 (R07619, EC 2.4.1.-). Catalysed by beta-1,2-N-acetylglucosaminyltransferase: pomgnt1 (101165468).
  (GlcNAc)1 (Man)1 (Ser/Thr)1 <=> (GlcNAc)2 (Man)1 (Ser/Thr)1. UDP-N-acetyl-D-glucosamine + G13026 <=> UDP + G13028 (R07621, EC 2.4.1.-). Catalysed by mannosyl alpha-1,6-glycoprotein beta-1,6-N-acetyl-glucosaminyltransferase, isozyme B: mgat5b.
  CTP <=> CMP. CTP + H2O <=> CMP + Diphosphate (R00515, EC 3.6.1.9, 3.6.1.-). Catalysed by ectonucleotide pyrophosphatase/phosphodiesterase family member 1/3: enpp1, 101171013; putative bifunctional nucleoside triphosphate pyrophosphatase / methyltransferase: asmtl (101167082).
  CMP <=> Cytidine. CMP + H2O <=> Cytidine + Orthophosphate (R00511, EC 3.1.3.5, 3.1.3.91). Catalysed by 5'-nucleotidase: 101156450, 101160882, nt5c2b, nt5c1bb, nt5c1aa, nt5c2l1; 5'-nucleotidase: 101168262, 101174549; 7-methylguanosine nucleotidase: 101159944, nt5c3a (101160939), 101161059.
  Cytidine <=> Uridine. Cytidine + H2O <=> Uridine + Ammonia (R01878, EC 3.5.4.5). Catalysed by cytidine deaminase: cda (101171740).
  Malonate <=> Malonyl-CoA. ATP + Malonate + CoA <=> AMP + Diphosphate + Malonyl-CoA (R12300, EC 6.2.1.76, 6.2.1.-). Catalysed by malonyl-CoA/methylmalonyl-CoA synthetase: acsf3.
  Uracil <=> Pseudouridine 5'-phosphate. Uracil + D-Ribose 5-phosphate <=> Pseudouridine 5'-phosphate + H2O (R01055, EC 4.2.1.70). Catalysed by pseudouridylate synthase / pseudouridine kinase: zgc:136858 (101173144).
  CMP <=> Cytidine. ATP + Cytidine <=> ADP + CMP (R00513, EC 2.7.1.48). Catalysed by uridine kinase: uck2b (101155299), uckl1b (101163411), uck1 (101165742), si:ch211-243j20.2 (101167009), uckl1a (101173865).
  CMP <=> Cytidine. UTP + Cytidine <=> UDP + CMP (R00516). Catalysed by uridine kinase: uck2b, uckl1b, uck1, si:ch211-243j20.2, uckl1a.
  CMP <=> Cytidine. GTP + Cytidine <=> GDP + CMP (R00517, EC 2.7.1.48). Catalysed by uridine kinase: uck2b, uckl1b, uck1, si:ch211-243j20.2, uckl1a.
  CMP <=> Cytidine. dATP + Cytidine <=> dADP + CMP (R01548). Catalysed by uridine kinase: uck2b, uckl1b, uck1, si:ch211-243j20.2, uckl1a.
  CMP <=> Cytidine. dGTP + Cytidine <=> dGDP + CMP (R02091). Catalysed by uridine kinase: uck2b, uckl1b, uck1, si:ch211-243j20.2, uckl1a.
  CMP <=> Cytidine. dCTP + Cytidine <=> dCDP + CMP (R02371). Catalysed by uridine kinase: uck2b, uckl1b, uck1, si:ch211-243j20.2, uckl1a.
  CMP <=> Cytidine. dUTP + Cytidine <=> dUDP + CMP (R02372). Catalysed by uridine kinase: uck2b, uckl1b, uck1, si:ch211-243j20.2, uckl1a.
  CTP <=> CDP. CTP + H2O <=> CDP + Orthophosphate (R00569, EC 3.6.1.5). Catalysed by apyrase: entpd1.
  CDP <=> CMP. ATP + CMP <=> ADP + CDP (R00512, EC 2.7.4.14). Catalysed by UMP-CMP kinase: cmpk1; UMP-CMP kinase 2, mitochondrial: cmpk2.
  CDP <=> CMP. CDP + H2O <=> CMP + Orthophosphate (R00514, EC 3.6.1.5). Catalysed by apyrase: entpd1.
  dCTP <=> dCMP. dCTP + H2O <=> dCMP + Diphosphate (R01668, EC 3.6.1.12). Catalysed by dCTP diphosphatase: dctpp1 (101157671).
  UTP <=> UDP. UTP + H2O <=> UDP + Orthophosphate (R00159, EC 3.6.1.5). Catalysed by apyrase: entpd1.
  dUDP <=> dUMP. ATP + dUMP <=> ADP + dUDP (R02098, EC 2.7.4.9). Catalysed by dTMP kinase: dtymk.
  dUMP <=> dCMP. dCMP + H2O <=> dUMP + Ammonia (R01663, EC 3.5.4.12). Catalysed by dCMP deaminase: dctd (101161120).
  L-Lysine + Biotin <=> Biocytin. Biocytin + H2O <=> Biotin + L-Lysine (R01077, EC 3.5.1.12). Catalysed by biotinidase: btd (101173953).
  D-Proline <=> 1-Pyrroline-2-carboxylate. D-Proline + Oxygen <=> 1-Pyrroline-2-carboxylate + Hydrogen peroxide (R02894, EC 1.4.3.3). Catalysed by D-amino-acid oxidase: dao.
  Cadaverine <=> 5-Aminopentanal. Cadaverine + H2O + Oxygen <=> 5-Aminopentanal + Ammonia + Hydrogen peroxide (R06740, EC 1.4.3.21). Catalysed by primary-amine oxidase: aoc2 (101156175).
  (S)-2,3,4,5-Tetrahydropyridine-2-carboxylate <=> L-Pipecolate. L-Pipecolate + Oxygen <=> (S)-2,3,4,5-Tetrahydropyridine-2-carboxylate + Hydrogen peroxide (R02204, EC 1.5.3.7). Catalysed by sarcosine oxidase / L-pipecolate oxidase: pipox.
  D-Serine <=> Pyruvate. D-Serine <=> Pyruvate + Ammonia (R00221, EC 4.3.1.18). Catalysed by D-serine ammonia-lyase: zgc:162816 (101162319).
  L-Serine <=> Dehydroalanine. L-Serine <=> Dehydroalanine + H2O (R00590, EC 4.3.1.17). Catalysed by L-serine/L-threonine ammonia-lyase: 101156503, sdsl, 101173474, 111947912.
  L-Serine <=> L-Cysteine. L-Serine + Hydrogen sulfide <=> L-Cysteine + H2O (R00891, EC 4.2.1.22). Catalysed by cystathionine beta-synthase: 101158999, 101171534.
  L-Serine <=> 5,10-Methylenetetrahydromethanopterin. L-Serine + 5,6,7,8-Tetrahydromethanopterin <=> 5,10-Methylenetetrahydromethanopterin + Glycine + H2O (R09099, EC 2.1.2.1). Catalysed by glycine hydroxymethyltransferase: shmt2, 101164888, shmt1.
  UDP-N-acetyl-alpha-D-glucosamine <=> Chitin. UDP-N-acetyl-alpha-D-glucosamine + Chitin <=> UDP + Chitin (R02335, EC 2.4.1.16). Catalysed by chitin synthase: chs1 (105357250).
  Chitin <=> N-Acetyl-D-glucosamine. Chitin + H2O <=> N-Acetyl-D-glucosamine + Chitin (R01206, EC 3.2.1.14). Catalysed by chitinase: 101158601, chia.1 (101158848), 101159095, 101163739.
  N-Acetyl-D-glucosamine <=> N-Acetyl-D-mannosamine (R01207, EC 5.1.3.8). Catalysed by N-acylglucosamine 2-epimerase: renbp (101162760).
  Chitin <=> Chitobiose. Chitin + H2O <=> Chitobiose + Chitin (R02334, EC 3.2.1.14). Catalysed by chitinase: 101158601, chia.1, 101159095, 101163739.
  Chitobiose <=> N-Acetyl-D-glucosamine. Chitobiose + H2O <=> 2 N-Acetyl-D-glucosamine (R00022, EC 3.2.1.52). Catalysed by hexosaminidase: hexb, hexa.
  Uroporphyrinogen I <=> Coproporphyrinogen I. Uroporphyrinogen I <=> Coproporphyrinogen I + 4 CO2 (R04972, EC 4.1.1.37). Catalysed by uroporphyrinogen decarboxylase: urod.
  Heme <=> Biliverdin. Heme + 3 [Reduced NADPH---hemoprotein reductase] + 3 Oxygen <=> Biliverdin + CO + Fe2+ + 3 [Oxidized NADPH---hemoprotein reductase] + 3 H2O (R00311, EC 1.14.14.18). Catalysed by heme oxygenase 1: hmox1a (101167630), hmox1b (101174976); heme oxygenase 2: hmox2a (101163641), hmox2b (101175163).
  Heme <=> Heme O. Heme + H2O + trans,trans-Farnesyl diphosphate <=> Heme O + Diphosphate (R07411, EC 2.5.1.141). Catalysed by heme o synthase: cox10 (101161443).
  Heme O <=> Heme A. Heme O + H2O + 2 Acceptor <=> Heme A + 2 Reduced acceptor (R07412, EC 1.17.99.9). Catalysed by heme a synthase: cox15 (101165997).
  L-Proline <=> Hydroxyproline. L-Proline + 2-Oxoglutarate + Oxygen <=> Hydroxyproline + Succinate + CO2 (R01252, EC 1.14.11.2). Catalysed by prolyl 4-hydroxylase: p4ha3 (101161986), p4ha1b (101163841), p4ha2 (101166436), 101172363.
  Hydroxyproline <=> L-1-Pyrroline-3-hydroxy-5-carboxylate. Hydroxyproline + Quinone <=> L-1-Pyrroline-3-hydroxy-5-carboxylate + Hydroquinone (R03295, EC 1.5.5.3). Catalysed by hydroxyproline dehydrogenase: prodh2 (101155724).
  alpha-D-Ribose 1-phosphate <=> D-Ribose 5-phosphate (R01057, EC 5.4.2.2, 5.4.2.7). Catalysed by phosphoglucomutase: 101175508, pgm1; phosphoglucomutase / phosphopentomutase: pgm2.
  UMP <=> UTP. UTP + H2O <=> UMP + Diphosphate (R00662, EC 3.6.1.9, 3.6.1.-). Catalysed by ectonucleotide pyrophosphatase/phosphodiesterase family member 1/3: enpp1, 101171013; putative bifunctional nucleoside triphosphate pyrophosphatase / methyltransferase: asmtl.
  UMP <=> Uridine. UMP + H2O <=> Uridine + Orthophosphate (R00963, EC 3.1.3.5). Catalysed by 5'-nucleotidase: 101156450, 101160882, nt5c2b, nt5c1bb, nt5c1aa, nt5c2l1; 5'-nucleotidase: 101168262, 101174549.
  UMP <=> Uridine. UTP + Uridine <=> UDP + UMP (R00967). Catalysed by uridine kinase: uck2b, uckl1b, uck1, si:ch211-243j20.2, uckl1a.
  UMP <=> Uridine. GTP + Uridine <=> GDP + UMP (R00968, EC 2.7.1.48). Catalysed by uridine kinase: uck2b, uckl1b, uck1, si:ch211-243j20.2, uckl1a.
  UMP <=> Uridine. ITP + Uridine <=> IDP + UMP (R00970). Catalysed by uridine kinase: uck2b, uckl1b, uck1, si:ch211-243j20.2, uckl1a.
  UMP <=> Uridine. dGTP + Uridine <=> dGDP + UMP (R01880). Catalysed by uridine kinase: uck2b, uckl1b, uck1, si:ch211-243j20.2, uckl1a.
  UMP <=> Uridine. dTTP + Uridine <=> dTDP + UMP (R02097). Catalysed by uridine kinase: uck2b, uckl1b, uck1, si:ch211-243j20.2, uckl1a.
  UMP <=> Uridine. dCTP + Uridine <=> dCDP + UMP (R02327). Catalysed by uridine kinase: uck2b, uckl1b, uck1, si:ch211-243j20.2, uckl1a.
  UMP <=> Uridine. dUTP + Uridine <=> dUDP + UMP (R02332). Catalysed by uridine kinase: uck2b, uckl1b, uck1, si:ch211-243j20.2, uckl1a.
  Riboflavin <=> FMN. FMN + H2O <=> Riboflavin + Orthophosphate (R00548, EC 3.1.3.2). Catalysed by tartrate-resistant acid phosphatase type 5: acp5a (101175134); low molecular weight phosphotyrosine protein phosphatase: acp1; lysosomal acid phosphatase: acp2 (101166200).
  FAD <=> FMN. FAD + H2O <=> AMP + FMN (R00160, EC 3.6.1.9). Catalysed by ectonucleotide pyrophosphatase/phosphodiesterase family member 1/3: enpp1, 101171013.
  Thiamin diphosphate <=> Thiamin monophosphate. Thiamin diphosphate + H2O <=> Thiamin monophosphate + Orthophosphate (R00615, EC 3.6.1.15). Catalysed by nucleoside-triphosphatase: ntpcr.
  Thiamin diphosphate <=> Thiamin triphosphate. Thiamin triphosphate + H2O <=> Thiamin diphosphate + Orthophosphate (R00618, EC 3.6.1.28). Catalysed by thiamine-triphosphatase: thtpa (101157256).
  Thiamin diphosphate <=> Thiamin triphosphate. Thiamin diphosphate + ADP <=> Thiamin triphosphate + AMP (R11319, EC 2.7.4.3). Catalysed by adenylate kinase: ak1, 101157414, ak8, ak2, ak7b, ak5, ak4.
  1-Phosphatidyl-D-myo-inositol <=> Inositol 1-phosphate. 1-Phosphatidyl-D-myo-inositol + H2O <=> Inositol 1-phosphate + 1,2-Diacyl-sn-glycerol (R03332, EC 3.1.4.11, 4.6.1.13). Catalysed by phosphatidylinositol phospholipase C, gamma-1: plcg1, 101167946; 1-phosphatidylinositol phosphodiesterase: si:dkey-266f7.9 (101162017); phosphatidylinositol phospholipase C, delta: plcd4b, 101163204, plcd3a, plcd1a, 101172720, 101172964, 101173208, plcd4a; phosphatidylinositol phospholipase C, beta: plcb2, plcb3, plcb4b, plcb1l, 101175365; phosphatidylinositol phospholipase C, gamma-2: plcg2; phosphatidylinositol phospholipase C, epsilon: plce1; phosphatidylinositol phospholipase C, zeta: 101167285; phosphatidylinositol phospholipase C, eta: plch2b, plch2a, plch1.
  Inositol 1-phosphate <=> myo-Inositol. Inositol 1-phosphate + H2O <=> myo-Inositol + Orthophosphate (R01185, EC 3.1.3.25). Catalysed by myo-inositol-1(or 4)-monophosphatase: impa1, 101166093, 101166344.
  myo-Inositol + CDP-diacylglycerol <=> 1-Phosphatidyl-D-myo-inositol. CDP-diacylglycerol + myo-Inositol <=> CMP + 1-Phosphatidyl-D-myo-inositol (R01802, EC 2.7.8.11). Catalysed by CDP-diacylglycerol--inositol 3-phosphatidyltransferase: cdipt (101167290).
  1-Phosphatidyl-D-myo-inositol <=> 1-Phosphatidyl-1D-myo-inositol 3-phosphate. ATP + 1-Phosphatidyl-D-myo-inositol <=> ADP + 1-Phosphatidyl-1D-myo-inositol 3-phosphate (R03362, EC 2.7.1.137, 2.7.1.154). Catalysed by phosphatidylinositol 3-kinase: pik3c3 (101175027); phosphatidylinositol-4-phosphate 3-kinase: pik3c2a (101155105), pik3c2b (101162831), pik3c2g (105354205).
  1-Phosphatidyl-D-myo-inositol <=> 1-Phosphatidyl-1D-myo-inositol 3-phosphate. 1-Phosphatidyl-1D-myo-inositol 3-phosphate + H2O <=> 1-Phosphatidyl-D-myo-inositol + Orthophosphate (R03363, EC 3.1.3.64, 3.1.3.67). Catalysed by myotubularin: mtm1 (101168528); phosphatidylinositol-3,4,5-trisphosphate 3-phosphatase and dual-specificity protein phosphatase PTEN: ptena (101171856), ptenb (101173689).
  1-Phosphatidyl-D-myo-inositol <=> 1-Phosphatidyl-1D-myo-inositol 4-phosphate. 1-Phosphatidyl-1D-myo-inositol 4-phosphate + H2O <=> 1-Phosphatidyl-D-myo-inositol + Orthophosphate (R11680, EC 3.1.3.-). Catalysed by phosphatidylinositol 4-phosphatase: sacm1lb (101167819), 101170855; phosphatidylinositol 4-phosphatase: inpp5f (101155539).
  1-Phosphatidyl-1D-myo-inositol 4-phosphate <=> 1-Phosphatidyl-D-myo-inositol 4,5-bisphosphate. 1-Phosphatidyl-D-myo-inositol 4,5-bisphosphate + H2O <=> 1-Phosphatidyl-1D-myo-inositol 4-phosphate + Orthophosphate (R04404, EC 3.1.3.36). Catalysed by inositol polyphosphate 5-phosphatase INPP5B/F: ocrl (101162611), inpp5b (101170302); inositol polyphosphate 5-phosphatase INPP5E: inpp5e (101161245); synaptojanin: synj1 (101172098).
  1-Phosphatidyl-1D-myo-inositol 4-phosphate <=> 1-Phosphatidyl-1D-myo-inositol 3,4-bisphosphate. ATP + 1-Phosphatidyl-1D-myo-inositol 4-phosphate <=> ADP + 1-Phosphatidyl-1D-myo-inositol 3,4-bisphosphate (R05795, EC 2.7.1.154). Catalysed by phosphatidylinositol-4-phosphate 3-kinase: pik3c2a, pik3c2b, pik3c2g.
  1-Phosphatidyl-1D-myo-inositol 3,4-bisphosphate <=> 1-Phosphatidyl-1D-myo-inositol 3-phosphate. 1-Phosphatidyl-1D-myo-inositol 3,4-bisphosphate + H2O <=> 1-Phosphatidyl-1D-myo-inositol 3-phosphate + Orthophosphate (R07299, EC 3.1.3.66). Catalysed by inositol polyphosphate-4-phosphatase: 101166362, inpp4aa, inpp4b.
  (GlcN)1 (Ino(acyl)-P)1 (Man)4 (EtN)1 (P)1 <=> (GlcN)1 (Ino(acyl)-P)1 (Man)4 (EtN)2 (P)2. Phosphatidylethanolamine + G00140 <=> 1,2-Diacyl-sn-glycerol + G00141 (R05923, EC 2.7.-.-). Catalysed by GPI ethanolamine phosphate transferase 2/3 subunit F: pigf; GPI ethanolamine phosphate transferase 3 subunit O: pigo.
  (GlcN)1 (Ino(acyl)-P)1 (Man)4 (EtN)2 (P)2 <=> (GlcN)1 (Ino(acyl)-P)1 (Man)4 (EtN)3 (P)3. Phosphatidylethanolamine + G00141 <=> 1,2-Diacyl-sn-glycerol + G00151 (R05924, EC 2.7.-.-). Catalysed by GPI ethanolamine phosphate transferase 2/3 subunit F: pigf; ethanolamine phosphate transferase 2 subunit G: pigg.
  Menaquinone <=> Menaquinol. Menaquinone + H+ + NADH <=> Menaquinol + NAD+ (R02964, EC 1.6.5.2). Catalysed by NAD(P)H dehydrogenase (quinone): nqo1 (100049469), 101170381, 101170885, 111946266.
  2-Polyprenyl-6-methoxyphenol <=> 2-Polyprenyl-6-methoxy-1,4-benzoquinone. 2-Polyprenyl-6-methoxyphenol + Oxygen <=> 2-Polyprenyl-6-methoxy-1,4-benzoquinone + H2O (R08773, EC 1.14.13.-). Catalysed by 4-hydroxy-3-polyprenylbenzoate 5-hydroxylase / 2-methoxy-6-polyprenylphenol 4-hydroxylase: coq6.
  2-Polyprenyl-6-methoxy-1,4-benzoquinone <=> 2-Polyprenyl-3-methyl-6-methoxy-1,4-benzoquinone. 2-Polyprenyl-6-methoxy-1,4-benzoquinone + S-Adenosyl-L-methionine <=> 2-Polyprenyl-3-methyl-6-methoxy-1,4-benzoquinone + S-Adenosyl-L-homocysteine (R08774). Catalysed by 2-methoxy-6-polyprenyl-1,4-benzoquinol methylase: coq5.
  2-Polyprenyl-3-methyl-6-methoxy-1,4-benzoquinone <=> 2-Polyprenyl-3-methyl-5-hydroxy-6-methoxy-1,4-benzoquinone. 2-Polyprenyl-3-methyl-6-methoxy-1,4-benzoquinone + Reduced acceptor + Oxygen <=> 2-Polyprenyl-3-methyl-5-hydroxy-6-methoxy-1,4-benzoquinone + Acceptor + H2O (R08775, EC 1.14.13.-). Catalysed by 3-demethoxyubiquinol 3-hydroxylase: coq7.
  L-Homocysteine <=> L-Methionine. S-Methyl-L-methionine + L-Homocysteine <=> 2 L-Methionine (R11063, EC 2.1.1.10). Catalysed by homocysteine S-methyltransferase: zgc:172121 (101164391).
  UDP-glucose <=> D-Glucose 1-phosphate. UDP-glucose + H2O <=> UMP + D-Glucose 1-phosphate (R00287, EC 3.6.1.9). Catalysed by ectonucleotide pyrophosphatase/phosphodiesterase family member 1/3: enpp1, 101171013.
  Sucrose <=> D-Glucose + D-Fructose. Sucrose + H2O <=> D-Fructose + D-Glucose (R00801, EC 3.2.1.20). Catalysed by maltase-glucoamylase: si; lysosomal alpha-glucosidase: gaa (101161640), gaa2 (101169174); neutral alpha-glucosidase C: ganc (101157021).
  D-Glucose 1-phosphate <=> alpha-D-Glucose 1,6-bisphosphate. 3-Phospho-D-glyceroyl phosphate + D-Glucose 1-phosphate <=> 3-Phospho-D-glycerate + alpha-D-Glucose 1,6-bisphosphate (R01660, EC 2.7.1.106). Catalysed by glucose-1,6-bisphosphate synthase: pgm2l1 (101160636).
  alpha,alpha-Trehalose <=> D-Glucose. alpha,alpha-Trehalose + H2O <=> 2 D-Glucose (R00010, EC 3.2.1.28). Catalysed by alpha,alpha-trehalase: treh (101168477).
  Cellobiose <=> D-Glucose. Cellobiose + H2O <=> 2 D-Glucose (R00306, EC 3.2.1.21). Catalysed by beta-glucosidase: gba3.
  Cellodextrin <=> Cellobiose. Cellodextrin + (n-2) H2O <=> (n-2) D-Glucose + Cellobiose (R02887, EC 3.2.1.21). Catalysed by beta-glucosidase: gba3.
  beta-D-Glucoside <=> D-Glucose. beta-D-Glucoside + H2O <=> D-Glucose + ROH (R03527, EC 3.2.1.21). Catalysed by beta-glucosidase: gba3.
  UDP-glucuronate <=> D-Glucuronate. UDP-glucuronate + H2O <=> UDP + D-Glucuronate (R08615, EC 2.4.1.17). Catalysed by glucuronosyltransferase: 100125517, 100125518, ugt5g1, 101160151, 101165182, 101168388, 101170116, 101172907, 101173361, 101175367, 110013324.
  D-Glucuronolactone <=> D-Glucarate. D-Glucuronolactone + NAD+ + 2 H2O <=> D-Glucarate + NADH + H+ (R02957, EC 1.2.1.3). Catalysed by aldehyde dehydrogenase (NAD+): aldh3a2b, 101160930, aldh16a1, aldh2; aldehyde dehydrogenase family 9 member A1: aldh9a1a.1, aldh9a1b; aldehyde dehydrogenase family 7 member A1: aldh7a1.
  L-Arabitol <=> L-Arabinose. L-Arabitol + NAD+ <=> L-Arabinose + NADH + H+ (R01758, EC 1.1.1.21). Catalysed by aldehyde reductase: 101167259.
  L-Arabitol <=> L-Arabinose. L-Arabitol + NADP+ <=> L-Arabinose + NADPH + H+ (R01759, EC 1.1.1.21). Catalysed by aldehyde reductase: 101167259.
  (GlcNAc)3 (Man)3 (Asn)1 <=> (GlcNAc)3 (LFuc)1 (Man)3 (Asn)1. GDP-L-fucose + G00014 <=> GDP + G10770 (R09319, EC 2.4.1.68). Catalysed by glycoprotein 6-alpha-L-fucosyltransferase: fut8b.
